Organism: Bos taurus
Category: Metabolic

Reactions:
1. NADH + Dihydroxyacetone phosphate + Hydrogen Ion => NAD + Glycerol 3-phosphate; catalysed by Glycerol-3-phosphate dehydrogenase [NAD(+)], cytoplasmic (GPD1)
2. Tetradecanoyl-CoA + Glycerol 3-phosphate => Coenzyme A + LPA(14:0/0:0); catalysed by Dihydroxyacetone phosphate acyltransferase (GNPAT)
3. Transport: LPA(14:0/0:0) [Mitochondrial Outer Membrane] => LPA(14:0/0:0) [Endoplasmic Reticulum Membrane]
4. Gondoyl-CoA + LPA(14:0/0:0) => Coenzyme A + PA(14:0/20:1(11Z)); catalysed by 1-acyl-sn-glycerol-3-phosphate acyltransferase alpha (AGPAT1)
5. Water + PA(14:0/20:1(11Z)) => DG(14:0/20:1(11Z)/0:0) + Phosphate; catalysed by Lipin 1 (LPIN1)
6. Docosahexaenoyl-CoA + DG(14:0/20:1(11Z)/0:0) => Coenzyme A + TG(14:0/20:1(11Z)/22:6(4Z,7Z,10Z,13Z,16Z,19Z)); catalysed by Diacylglycerol O-acyltransferase 1 (DGAT1)

Linked pathways:
Glycolysis via Dihydroxyacetone phosphate

Proteins:
Glycerol-3-phosphate dehydrogenase [NAD(+)], cytoplasmic (GPD1, Q5EA88); Dihydroxyacetone phosphate acyltransferase (GNPAT, A4IF87); Lipin 1 (LPIN1, E1BPE8); Diacylglycerol O-acyltransferase 1 (DGAT1, Q8MK44); 1-acyl-sn-glycerol-3-phosphate acyltransferase alpha (AGPAT1, Q95JH2)

Metabolites:
Coenzyme A; DG(14:0/20:1(11Z)/0:0); Dihydroxyacetone phosphate; Docosahexaenoyl-CoA; Glycerol 3-phosphate; Gondoyl-CoA; Hydrogen Ion; LPA(14:0/0:0); NAD; NADH; PA(14:0/20:1(11Z)); Phosphate; TG(14:0/20:1(11Z)/22:6(4Z,7Z,10Z,13Z,16Z,19Z)); Tetradecanoyl-CoA; Water

Summary:
A triglyceride (TG, triacylglycerol, TAG, or triacylglyceride) is an ester derived from glycerol and three fatty acids. Triglycerides are the main constituents of body fat in humans and other animals, as well as vegetable fat. They are also present in the blood to enable the bidirectional transference of adipose fat and blood glucose from the liver, and are a major component of human skin oils (Wikipedia). De novo biosynthesis of triglycerides is also known as the phosphatidic acid pathway, and it is mainly associated with the liver and adipose tissue. All membrane-localized enzymes are coloured dark green in the image. First, dihydroxyacetone phosphate (or glycerone phosphate) from glycolysis is used by the cytosolic enzyme glycerol-3-phosphate dehydrogenase [NAD(+)] to synthesize sn-glycerol 3-phosphate. Second, the mitochondrial outer membrane enzyme glycerol-3-phosphate acyltransferase esterifies an acyl-group to the sn-1 position of sn-glycerol 3-phosphate to form 1-acyl-sn-glycerol 3-phosphate (lysophosphatidic acid or LPA). The next three steps are localized to the endoplasmic reticulum membrane. The enzyme 1-acyl-sn-glycerol-3-phosphate acyltransferase converts LPA into phosphatidic acid (1,2-diacyl-sn-glycerol 3-phosphate) by esterifying an acyl-group to the sn-2 position of the glycerol backbone. Next, magnesium-dependent phosphatidate phosphatase catalyzes the conversion of phosphatidic acid into diacylglycerol. Last, the enzyme diacylglycerol O-acyltransferase synthesizes triacylglycerol from diacylglycerol and a fatty acyl-CoA.

Pathway: De Novo Triacylglycerol Biosynthesis TG(14:0/20:1(11Z)/22:6(4Z,7Z,10Z,13Z,16Z,19Z)) (SMP0072964, PW073980)